Complex alcohol metabolism in Saccharomyces cerevisiae S288C
Subsystem of Model Exported from COBRA Toolbox (hongzhonglu/yeast_GEM_multi_omics_analysis), a genome-scale metabolic model of Saccharomyces cerevisiae S288C. It holds 13 reactions and 13 genes.

reaction | equation | compartment | EC | gene rule | PMID
r_0059: 3-isopropylmalate 3-methyltransferase | (2R,3S)-3-isopropylmalate + S-adenosyl-L-methionine -> 3-hydroxy-2-isopropyl-4-methoxy-4-oxobutanoate + S-adenosyl-L-homocysteine | cytoplasm | - | TMT1 | -
r_0062: 3-methyl-2-oxobutanoate decarboxylase | 3-methyl-2-oxobutanoate + H+ -> CO2 + isobutyraldehyde | cytoplasm | - | PDC6 or PDC1 or PDC5 | -
r_0182: aldehyde dehydrogenase (isobutyl alcohol, NAD) | H+ + isobutyraldehyde + NADH -> isobutanol + NAD | cytoplasm | - | ADH5 or SFA1 or ADH1 | -
r_0184: aldehyde dehydrogenase (isobutyl alcohol, NADP) | H+ + isobutyraldehyde + NADPH -> isobutanol + NADP(+) | cytoplasm | - | ADH7 or ADH6 | -
r_0064: 3-methyl-2-oxopentanoate decarboxylase | (S)-3-methyl-2-oxopentanoate + H+ -> 2-methylbutanal + CO2 | cytoplasm | - | THI3 or PDC6 or PDC1 or PDC5 | -
r_0166: aldehyde dehydrogenase (2-methylbutanol, NAD) | 2-methylbutanal + H+ + NADH -> 2-methylbutanol + NAD | cytoplasm | - | ADH5 or SFA1 or ADH1 | -
r_0168: aldehyde dehydrogenase (2-methylbutanol, NADP) | 2-methylbutanal + H+ + NADPH -> 2-methylbutanol + NADP(+) | cytoplasm | - | ADH7 or YPR1 or ADH6 | -
r_0072: 4-methyl-2-oxopentanoate decarboxylase | 4-methyl-2-oxopentanoate + H+ -> 3-methylbutanal + CO2 | cytoplasm | - | THI3 | -
r_0179: aldehyde dehydrogenase (isoamyl alcohol, NAD) | 3-methylbutanal + H+ + NADH -> isoamylol + NAD | cytoplasm | - | ADH5 or SFA1 or ADH1 | -
r_0181: aldehyde dehydrogenase (isoamyl alcohol, NADP) | 3-methylbutanal + H+ + NADPH -> isoamylol + NADP(+) | cytoplasm | - | ADH7 or ADH6 | -
r_0167: aldehyde dehydrogenase (2-methylbutanol, NAD) | 2-methylbutanal + H+ + NADH -> 2-methylbutanol + NAD | cytoplasm | - | ADH4 or ADH3 | -
r_0180: aldehyde dehydrogenase (isoamyl alcohol, NAD) | 3-methylbutanal + H+ + NADH -> isoamylol + NAD | cytoplasm | - | ADH4 or ADH3 | -
r_0183: aldehyde dehydrogenase (isobutyl alcohol, NAD) | H+ + isobutyraldehyde + NADH -> isobutanol + NAD | cytoplasm | - | ADH4 or ADH3 | -

Genes: TMT1, PDC6, PDC1, PDC5, THI3, ADH5, SFA1, ADH1, ADH4, ADH3, ADH7, YPR1, ADH6